AGORA2 Bacillus cereus VD148: Nucleotide salvage pathway
Organism: Bacillus cereus VD148
4 reactions and 7 genes.

1. Adenine Phosphoribosyltransferase, EC 2.4.2.7, 2.4.2.8
   Adenine + 5-Phospho-alpha-D-ribose 1-diphosphate -> AMP + Diphosphate  (cytosol)
   Genes: WP_000346217.1 or IK3_RS05570

2. Guanine Phosphoribosyltransferase, EC 2.4.2.22, 2.4.2.7, 2.4.2.8
   Guanine + 5-Phospho-alpha-D-ribose 1-diphosphate -> GMP + Diphosphate  (cytosol)
   Genes: IK3_RS03555 or IK3_RS00070

3. Hypoxanthine Phosphoribosyltransferase (Hypoxanthine), EC 2.4.2.8
   Hypoxanthine + 5-Phospho-alpha-D-ribose 1-diphosphate -> IMP + Diphosphate  (cytosol)
   Genes: IK3_RS00070 or IK3_RS03555

4. uracil phosphoribosyltransferase, EC 2.4.2.9
   5-Phospho-alpha-D-ribose 1-diphosphate + uracil -> Diphosphate + UMP  (cytosol)
   Genes: IK3_RS08180 and (IK3_RS08180 or IK3_RS01245 or WP_000517536.1)

Genes: WP_000346217.1, IK3_RS05570, IK3_RS03555, IK3_RS00070, IK3_RS08180, IK3_RS01245, WP_000517536.1